output_orthofinder_from_UTI89 (PaulineGHG/aucomana): L-serine biosynthesis I
Organism: an organism or community that the file does not name
3 reactions and 7 genes.

1. 2-hydroxyacid dehydrogenase
   3-phospho-D-glycerate + NAD+ <-> H+ + 3-phosphooxypyruvate + NADH  (cytosol)
   Genes: (LF82_447) or (LF82_0825) or (LF82_447) or (LF82_2115)

2. phosphoserine aminotransferase
   O-phospho-L-serine + 2-oxoglutarate <-> L-glutamate + 3-phosphooxypyruvate  (cytosol)
   Genes: LF82_2117

3. phosphoserine phosphatase
   O-phospho-L-serine + H2O -> L-serine + phosphate  (cytosol)
   Genes: (LF82_2116) or (LF82_0821) or (LF82_3364)